Glycerophospholipid metabolism in an organism or community that the file does not name
Subsystem of SRR9275144.asm1 (Gibbons-Lab/2021_microbiome_course_data), a genome-scale metabolic model of an organism or community that the file does not name. It holds 100 reactions and 13 genes.
The model file names no subsystems; reactions are grouped by the subsystem or pathway that their identifiers have in BiGG, VMH, KEGG or MetaCyc, so a group may be only a fragment of its pathway.

- 2-Acyl-sn-glycero-3-phosphoethanolamine (n-C14:0) + ATP + Tetradecanoate (n-C14:0) → AMP + Phosphatidylethanolamine (ditetradecanoyl, n-C14:0) + Diphosphate in the cytosol. 2-acyl-glycerophospho-ethanolamine acyltransferase (n-C14:0), encoded by k141_50_152 or k141_53_143 or k141_88_71. MetaNetX MNXR94758.
- 2-Acyl-sn-glycero-3-phosphoethanolamine (n-C16:0) + ATP + Hexadecanoate (n-C16:0) → AMP + Phosphatidylethanolamine (dihexadecanoyl, n-C16:0) + Diphosphate in the cytosol. 2-acyl-glycerophospho-ethanolamine acyltransferase (n-C16:0) (EC 2.3.1.40), encoded by k141_50_152 or k141_53_143 or k141_88_71. MetaNetX MNXR94760.
- 2-Acyl-sn-glycero-3-phosphoethanolamine (n-C18:0) + ATP + Octadecanoate (n-C18:0) → AMP + Phosphatidylethanolamine (dioctadecanoyl, n-C18:0) + Diphosphate in the cytosol. 2-acyl-glycerophospho-ethanolamine acyltransferase (n-C18:0) (EC 2.3.1.40), encoded by k141_50_152 or k141_53_143 or k141_88_71. MetaNetX MNXR94762.
- 2-Acyl-sn-glycero-3-phosphoethanolamine (n-C18:1) + ATP + Octadecenoate (n-C18:1) → AMP + Phosphatidylethanolamine (dioctadec-11-enoyl, n-C18:1) + Diphosphate in the cytosol. 2-acyl-glycerophospho-ethanolamine acyltransferase (n-C18:1), encoded by k141_50_152 or k141_53_143 or k141_88_71. MetaNetX MNXR94763.
- 2-Acyl-sn-glycero-3-phosphoglycerol (n-C14:0) + ATP + Tetradecanoate (n-C14:0) → AMP + Phosphatidylglycerol (ditetradecanoyl, n-C14:0) + Diphosphate in the cytosol. 2-acyl-glycerophospho-glycerol acyltransferase (n-C14:0), encoded by k141_50_152 or k141_53_143 or k141_88_71. MetaNetX MNXR94772.
- 2-Acyl-sn-glycero-3-phosphoglycerol (n-C16:0) + ATP + Hexadecanoate (n-C16:0) → AMP + Phosphatidylglycerol (dihexadecanoyl, n-C16:0) + Diphosphate in the cytosol. 2-acyl-glycerophospho-glycerol acyltransferase (n-C16:0), encoded by k141_50_152 or k141_53_143 or k141_88_71. MetaNetX MNXR94774.
- 2 Phosphatidylglycerol (dihexadecanoyl, n-C16:0) ⇌ Cardiolipin (tetrahexadecanoyl, n-C16:0) + Glycerol in the cytosol. Cardiolipin synthase (n-C16:0), encoded by k141_56_222. MetaNetX MNXR96784.
- 2-Acyl-sn-glycero-3-phosphoglycerol (n-C18:0) + ATP + Octadecanoate (n-C18:0) → AMP + Phosphatidylglycerol (dioctadecanoyl, n-C18:0) + Diphosphate in the cytosol. 2-acyl-glycerophospho-glycerol acyltransferase (n-C18:0), encoded by k141_50_152 or k141_53_143 or k141_88_71. MetaNetX MNXR94776.
- 2-Acyl-sn-glycero-3-phosphoglycerol (n-C18:1) + ATP + Octadecenoate (n-C18:1) → AMP + Phosphatidylglycerol (dioctadec-11-enoyl, n-C18:1) + Diphosphate in the cytosol. 2-acyl-glycerophospho-glycerol acyltransferase (n-C18:1), encoded by k141_50_152 or k141_53_143 or k141_88_71. MetaNetX MNXR94777.
- Dodecanoyl-ACP (n-C12:0ACP) + H+ + Phosphate → Acyl carrier protein + Dodecanoly-phosphate (n-C12:0) in the cytosol. Acyl-(acyl carrier protein):phosphate acyltransferase (C12:0), encoded by k141_53_165. MetaNetX MNXR95395.
- Dodecanoly-phosphate (n-C12:0) + H2O → Dodecanoate (n-C12:0) + 2 H+ + Phosphate in the cytosol. Acylphosphatase (C12:0), no gene assigned. MetaNetX MNXR95876.
- 2-Acyl-sn-glycero-3-phosphoethanolamine (n-C12:0) + ATP + Dodecanoate (n-C12:0) → AMP + Phosphatidylethanolamine (didodecanoyl, n-C12:0) + Diphosphate in the cytosol. 2-acyl-glycerophospho-ethanolamine acyltransferase (n-C12:0), encoded by k141_50_152 or k141_53_143 or k141_88_71. MetaNetX MNXR94757.
- 2-Acyl-sn-glycero-3-phosphoglycerol (n-C12:0) + ATP + Dodecanoate (n-C12:0) → AMP + Phosphatidylglycerol (didodecanoyl, n-C12:0) + Diphosphate in the cytosol. 2-acyl-glycerophospho-glycerol acyltransferase (n-C12:0), encoded by k141_50_152 or k141_53_143 or k141_88_71. MetaNetX MNXR94771.
- H+ + Phosphate + Cis-tetradec-7-enoyl-[acyl-carrier protein] (n-C14:1) → Acyl carrier protein + Tetradecanoyl-phosphate (n-C14:1) in the cytosol. Acyl-(acyl carrier protein):phosphate acyltransferase (C14:1), encoded by k141_53_165. MetaNetX MNXR95397.
- H2O + Tetradecanoyl-phosphate (n-C14:1) → 2 H+ + Phosphate + Tetradecenoate (n-C14:1) in the cytosol. Acylphosphatase (C14:1), no gene assigned. MetaNetX MNXR95878.
- 2-Acyl-sn-glycero-3-phosphoethanolamine (n-C14:1) + ATP + Tetradecenoate (n-C14:1) → AMP + Phosphatidylethanolamine (ditetradec-7-enoyl, n-C14:1) + Diphosphate in the cytosol. 2-acyl-glycerophospho-ethanolamine acyltransferase (n-C14:1), encoded by k141_50_152 or k141_53_143 or k141_88_71. MetaNetX MNXR94759.
- 2-Acyl-sn-glycero-3-phosphoglycerol (n-C14:1) + ATP + Tetradecenoate (n-C14:1) → AMP + Phosphatidylglycerol (ditetradec-7-enoyl, n-C14:1) + Diphosphate in the cytosol. 2-acyl-glycerophospho-glycerol acyltransferase (n-C14:1), encoded by k141_50_152 or k141_53_143 or k141_88_71. MetaNetX MNXR94773.
- H+ + Cis-hexadec-9-enoyl-[acyl-carrier protein] (n-C16:1) + Phosphate → Acyl carrier protein + Hexadecanoyl-phosphate (n-C16:1) in the cytosol. Acyl-(acyl carrier protein):phosphate acyltransferase (C16:1), encoded by k141_53_165. MetaNetX MNXR95399.
- H2O + Hexadecanoyl-phosphate (n-C16:1) → 2 H+ + Hexadecenoate (n-C16:1) + Phosphate in the cytosol. Acylphosphatase (C16:1), no gene assigned. MetaNetX MNXR95880.
- 2-Acyl-sn-glycero-3-phosphoethanolamine (n-C16:1) + ATP + Hexadecenoate (n-C16:1) → AMP + Phosphatidylethanolamine (dihexadec-9enoyl, n-C16:1) + Diphosphate in the cytosol. 2-acyl-glycerophospho-ethanolamine acyltransferase (n-C16:1), encoded by k141_50_152 or k141_53_143 or k141_88_71. MetaNetX MNXR94761.
- 2-Acyl-sn-glycero-3-phosphoglycerol (n-C16:1) + ATP + Hexadecenoate (n-C16:1) → AMP + Phosphatidylglycerol (dihexadec-9-enoyl, n-C16:1) + Diphosphate in the cytosol. 2-acyl-glycerophospho-glycerol acyltransferase (n-C16:1), encoded by k141_50_152 or k141_53_143 or k141_88_71. MetaNetX MNXR94775.
- 1,2-Diacyl-sn-glycerol (didodecanoyl, n-C12:0) + ATP → ADP + H+ + 1,2-didodecanoyl-sn-glycerol 3-phosphate in the cytosol. Diacylglycerol kinase (n-C12:0), encoded by k141_130_145 or k141_26_55. MetaNetX MNXR97091.
- CTP + H+ + 1,2-didodecanoyl-sn-glycerol 3-phosphate → CDP-1,2-didodecanoylglycerol + Diphosphate in the cytosol. CDP-diacylglycerol synthetase (n-C12:0) (EC 2.7.7.41), encoded by k141_56_238. MetaNetX MNXR97154.
- CDP-1,2-didodecanoylglycerol + Glycerol 3-phosphate → CMP + H+ + Phosphatidylglycerophosphate (didodecanoyl, n-C12:0) in the cytosol. Phosphatidylglycerol synthase (n-C12:0) (EC 2.7.8.5), no gene assigned. MetaNetX MNXR102589.
- CDP-1,2-didodecanoylglycerol + L-Serine → CMP + H+ + Phosphatidylserine (didodecanoyl, n-C12:0) in the cytosol. Phosphatidylserine syntase (n-C12:0) (EC 2.7.8.8), encoded by k141_56_202. MetaNetX MNXR103266.
- H+ + Phosphatidylserine (didodecanoyl, n-C12:0) → CO2 + Phosphatidylethanolamine (didodecanoyl, n-C12:0) in the cytosol. Phosphatidylserine decarboxylase (n-C12:0) (EC 4.1.1.65), encoded by k141_56_203. MetaNetX MNXR103229.
- 1,2-Diacyl-sn-glycerol (ditetradecanoyl, n-C14:0) + ATP → ADP + H+ + 1,2-ditetradecanoyl-sn-glycerol 3-phosphate in the cytosol. Diacylglycerol kinase (n-C14:0), encoded by k141_130_145 or k141_26_55. MetaNetX MNXR97092.
- CTP + H+ + 1,2-ditetradecanoyl-sn-glycerol 3-phosphate → CDP-1,2-ditetradecanoylglycerol + Diphosphate in the cytosol. CDP-diacylglycerol synthetase (n-C14:0) (EC 2.7.7.41), encoded by k141_56_238. MetaNetX MNXR97155.
- CDP-1,2-ditetradecanoylglycerol + Glycerol 3-phosphate → CMP + H+ + Phosphatidylglycerophosphate (ditetradecanoyl, n-C14:0) in the cytosol. Phosphatidylglycerol synthase (n-C14:0), no gene assigned. MetaNetX MNXR102590.
- 1,2-Diacyl-sn-glycerol (ditetradec-7-enoyl, n-C14:1) + ATP → ADP + H+ + 1,2-ditetradec-7-enoyl-sn-glycerol 3-phosphate in the cytosol. Diacylglycerol kinase (n-C14:1), encoded by k141_130_145. MetaNetX MNXR97093.
- CTP + H+ + 1,2-ditetradec-7-enoyl-sn-glycerol 3-phosphate → CDP-1,2-ditetradec-7-enoylglycerol + Diphosphate in the cytosol. CDP-diacylglycerol synthetase (n-C14:1) (EC 2.7.7.41), encoded by k141_56_238. MetaNetX MNXR97156.
- CDP-1,2-ditetradec-7-enoylglycerol + Glycerol 3-phosphate → CMP + H+ + Phosphatidylglycerophosphate (ditetradec-7-enoyl, n-C14:1) in the cytosol. Phosphatidylglycerol synthase (n-C14:1), no gene assigned. MetaNetX MNXR102591.
- 1,2-Diacyl-sn-glycerol (dihexadecanoyl, n-C16:0) + ATP → ADP + H+ + 1,2-dihexadecanoyl-sn-glycerol 3-phosphate in the cytosol. Diacylglycerol kinase (n-C16:0) (EC 2.7.1.107), encoded by k141_130_145 or k141_26_55. MetaNetX MNXR97094.
- CTP + H+ + 1,2-dihexadecanoyl-sn-glycerol 3-phosphate → CDP-1,2-dihexadecanoylglycerol + Diphosphate in the cytosol. CDP-diacylglycerol synthetase (n-C16:0) (EC 2.7.7.41), encoded by k141_56_238. MetaNetX MNXR97157.
- CDP-1,2-dihexadecanoylglycerol + Glycerol 3-phosphate → CMP + H+ + Phosphatidylglycerophosphate (dihexadecanoyl, n-C16:0) in the cytosol. Phosphatidylglycerol synthase (n-C16:0) (EC 2.7.8.5), no gene assigned. MetaNetX MNXR102592.
- 1,2-Diacyl-sn-glycerol (dihexadec-9-enoyl, n-C16:1) + ATP → ADP + H+ + 1,2-dihexadec-9-enoyl-sn-glycerol 3-phosphate in the cytosol. Diacylglycerol kinase (n-C16:1), encoded by k141_130_145 or k141_26_55. MetaNetX MNXR97097.
- CTP + H+ + 1,2-dihexadec-9-enoyl-sn-glycerol 3-phosphate → CDP-1,2-dihexadec-9-enoylglycerol + Diphosphate in the cytosol. CDP-diacylglycerol synthetase (n-C16:1) (EC 2.7.7.41), encoded by k141_56_238. MetaNetX MNXR97159.
- CDP-1,2-dihexadec-9-enoylglycerol + Glycerol 3-phosphate → CMP + H+ + Phosphatidylglycerophosphate (dihexadec-9-enoyl, n-C16:1) in the cytosol. Phosphatidylglycerol synthase (n-C16:1) (EC 2.7.8.5), no gene assigned. MetaNetX MNXR102594.
- CDP-1,2-dihexadec-9-enoylglycerol + L-Serine → CMP + H+ + Phosphatidylserine (dihexadec-9-enoyl, n-C16:1) in the cytosol. Phosphatidylserine syntase (n-C16:1) (EC 2.7.8.8), encoded by k141_56_202. MetaNetX MNXR103270.
- H+ + Phosphatidylserine (dihexadec-9-enoyl, n-C16:1) → CO2 + Phosphatidylethanolamine (dihexadec-9enoyl, n-C16:1) in the cytosol. Phosphatidylserine decarboxylase (n-C16:1) (EC 4.1.1.65), encoded by k141_56_203. MetaNetX MNXR103233.
- 1,2-Diacyl-sn-glycerol (dioctadecanoyl, n-C18:0) + ATP → ADP + H+ + 1,2-dioctadecanoyl-sn-glycerol 3-phosphate in the cytosol. Diacylglycerol kinase (n-C18:0), encoded by k141_130_145 or k141_26_55. MetaNetX MNXR97098.
- CTP + H+ + 1,2-dioctadecanoyl-sn-glycerol 3-phosphate → CDP-1,2-dioctadecanoylglycerol + Diphosphate in the cytosol. CDP-diacylglycerol synthetase (n-C18:0) (EC 2.7.7.41), encoded by k141_56_238. MetaNetX MNXR97160.
- CDP-1,2-dioctadecanoylglycerol + Glycerol 3-phosphate → CMP + H+ + Phosphatidylglycerophosphate (dioctadecanoyl, n-C18:0) in the cytosol. Phosphatidylglycerol synthase (n-C18:0) (EC 2.7.8.5), no gene assigned. MetaNetX MNXR102595.
- 1,2-Diacyl-sn-glycerol (dioctadec-11-enoyl, n-C18:1) + ATP → ADP + H+ + 1,2-dioctadec-11-enoyl-sn-glycerol 3-phosphate in the cytosol. Diacylglycerol kinase (n-C18:1), encoded by k141_130_145 or k141_26_55. MetaNetX MNXR97100.
- CTP + H+ + 1,2-dioctadec-11-enoyl-sn-glycerol 3-phosphate → CDP-1,2-dioctadec-11-enoylglycerol + Diphosphate in the cytosol. CDP-diacylglycerol synthetase (n-C18:1) (EC 2.7.7.41), encoded by k141_56_238. MetaNetX MNXR97161.
- CDP-1,2-dioctadec-11-enoylglycerol + Glycerol 3-phosphate → CMP + H+ + Phosphatidylglycerophosphate (dioctadec-11-enoyl, n-C18:1) in the cytosol. Phosphatidylglycerol synthase (n-C18:1) (EC 2.7.8.5), no gene assigned. MetaNetX MNXR102596.
- Dihydroxyacetone phosphate + H+ + NADH ⇌ Glycerol 3-phosphate + NAD+ in the cytosol. Glycerol 3 phosphate dehydrogenase  NAD (EC 1.1.1.8, 1.1.1.94), encoded by k141_15_14. Rhea 11092, 11093; KEGG R00842; MetaNetX MNXR99876.
- Dodecanoyl-ACP (n-C12:0ACP) + Glycerol 3-phosphate → 1-dodecanoyl-sn-glycerol 3-phosphate + Acyl carrier protein in the cytosol. Glycerol-3-phosphate acyltransferase (C12:0) (EC 2.3.1.15), encoded by k141_53_165. MetaNetX MNXR99854.
- 1-dodecanoyl-sn-glycerol 3-phosphate + Dodecanoyl-ACP (n-C12:0ACP) → Acyl carrier protein + 1,2-didodecanoyl-sn-glycerol 3-phosphate in the cytosol. 1-tetradecanoyl-sn-glycerol 3-phosphate O-acyltransferase (n-C12:0) (EC 2.3.1.51), encoded by k141_83_42. MetaNetX MNXR95558.
- Glycerol 3-phosphate + Cis-tetradec-7-enoyl-[acyl-carrier protein] (n-C14:1) → 1-tetradec-7-enoyl-sn-glycerol 3-phosphate + Acyl carrier protein in the cytosol. Glycerol-3-phosphate acyltransferase (C14:1) (EC 2.3.1.15), encoded by k141_53_165. MetaNetX MNXR99856.
- 1-tetradec-7-enoyl-sn-glycerol 3-phosphate + Cis-tetradec-7-enoyl-[acyl-carrier protein] (n-C14:1) → Acyl carrier protein + 1,2-ditetradec-7-enoyl-sn-glycerol 3-phosphate in the cytosol. 1-tetradec-7-enoyl-sn-glycerol 3-phosphate O-acyltransferase (n-C14:1) (EC 2.3.1.51), encoded by k141_83_42. MetaNetX MNXR95560.
- Glycerol 3-phosphate + Cis-hexadec-9-enoyl-[acyl-carrier protein] (n-C16:1) → 1-hexadec-9-enoyl-sn-glycerol 3-phosphate + Acyl carrier protein in the cytosol. Glycerol-3-phosphate acyltransferase (C16:1) (EC 2.3.1.15), encoded by k141_53_165. MetaNetX MNXR99859.
- 1-hexadec-9-enoyl-sn-glycerol 3-phosphate + Cis-hexadec-9-enoyl-[acyl-carrier protein] (n-C16:1) → Acyl carrier protein + 1,2-dihexadec-9-enoyl-sn-glycerol 3-phosphate in the cytosol. 1-hexadec-7-enoyl-sn-glycerol 3-phosphate O-acyltransferase (n-C16:1) (EC 2.3.1.51), encoded by k141_83_42. MetaNetX MNXR95564.
- 2-tetradec-7-enoyl-sn-glycerol 3-phosphate + H2O → Glycerol 3-phosphate + 2 H+ + Tetradecenoate (n-C14:1) in the cytosol. Lysophospholipase L2 (2-acylglycerophosphotidate, n-C14:1) (EC 3.1.1.5), no gene assigned. MetaNetX MNXR101164.
- 2-Acyl-sn-glycero-3-phosphoethanolamine (n-C16:1) + H2O → Sn-Glycero-3-phosphoethanolamine + H+ + Hexadecenoate (n-C16:1) in the cytosol. Lysophospholipase L2 (2-acylglycerophosphoethanolamine, n-C16:1), no gene assigned. MetaNetX MNXR101187.
- Sn-Glycero-3-phosphoethanolamine + H2O → Ethanolamine + Glycerol 3-phosphate + H+ in the cytosol. Glycerophosphodiester phosphodiesterase (Glycerophosphoethanolamine) (EC 3.1.4.2, 3.1.4.46), no gene assigned. Rhea 29319, 29320; KEGG R01470; MetaNetX MNXR100411.
- H2O + Phosphatidylglycerophosphate (didodecanoyl, n-C12:0) → Phosphatidylglycerol (didodecanoyl, n-C12:0) + Phosphate in the periplasm. Phosphatidylglycerol phosphate phosphatase (periplasm, n-C14:0) (EC 3.1.3.27), no gene assigned. MetaNetX MNXR102560.
- 2 Phosphatidylglycerol (didodecanoyl, n-C12:0) ⇌ Cardiolipin (tetradodecanoyl, n-C12:0) + Glycerol in the periplasm. Cardiolipin synthase (periplasmic, n-C12:0), encoded by k141_56_157 or k141_56_222. MetaNetX MNXR96781.
- Cardiolipin (tetradodecanoyl, n-C12:0) + H2O → H+ + 1,2-didodecanoyl-sn-glycerol 3-phosphate + Phosphatidylglycerol (didodecanoyl, n-C12:0) in the periplasm. Cardiolipin hydrolase (periplasm, n-C12:0), no gene assigned. MetaNetX MNXR96774.
- H2O + 1,2-didodecanoyl-sn-glycerol 3-phosphate → 1,2-Diacyl-sn-glycerol (didodecanoyl, n-C12:0) + Phosphate in the periplasm. Phosphatidate phosphatase (periplasmic, n-C12:0), no gene assigned. MetaNetX MNXR102347.
- H2O + Phosphatidylglycerol (didodecanoyl, n-C12:0) → 2-Acyl-sn-glycero-3-phosphoglycerol (n-C12:0) + Dodecanoate (n-C12:0) + H+ in the periplasm. Phospholipase A1 (phosphatidylglycerol, n-C12:0) (periplasm), no gene assigned. MetaNetX MNXR102981.
- 2 Phosphatidylglycerol (ditetradecanoyl, n-C14:0) ⇌ Cardiolipin (tetratetradecanoyl, n-C14:0) + Glycerol in the periplasm. Cardiolipin synthase (periplasmic, n-C14:0), encoded by k141_56_157 or k141_56_222. MetaNetX MNXR96782.
- Cardiolipin (tetratetradecanoyl, n-C14:0) + H2O → H+ + 1,2-ditetradecanoyl-sn-glycerol 3-phosphate + Phosphatidylglycerol (ditetradecanoyl, n-C14:0) in the periplasm. Cardiolipin hydrolase (periplasm, n-C14:0), no gene assigned. MetaNetX MNXR96775.
- H2O + 1,2-ditetradecanoyl-sn-glycerol 3-phosphate → 1,2-Diacyl-sn-glycerol (ditetradecanoyl, n-C14:0) + Phosphate in the periplasm. Phosphatidate phosphatase (periplasmic, n-C14:0), no gene assigned. MetaNetX MNXR102348.
- H2O + Phosphatidylglycerol (ditetradecanoyl, n-C14:0) → 2-Acyl-sn-glycero-3-phosphoglycerol (n-C14:0) + H+ + Tetradecanoate (n-C14:0) in the periplasm. Phospholipase A1 (phosphatidylglycerol, n-C14:0) (periplasm), no gene assigned. MetaNetX MNXR102982.
- 2 Phosphatidylglycerol (ditetradec-7-enoyl, n-C14:1) ⇌ Cardiolipin (tetratetradec-7-enoyl, n-C14:1) + Glycerol in the periplasm. Cardiolipin synthase (periplasmic, n-C14:1), encoded by k141_56_157 or k141_56_222. MetaNetX MNXR96783.
- Cardiolipin (tetratetradec-7-enoyl, n-C14:1) + H2O → H+ + 1,2-ditetradec-7-enoyl-sn-glycerol 3-phosphate + Phosphatidylglycerol (ditetradec-7-enoyl, n-C14:1) in the periplasm. Cardiolipin hydrolase (periplasm, n-C14:1), no gene assigned. MetaNetX MNXR96776.
- H2O + 1,2-ditetradec-7-enoyl-sn-glycerol 3-phosphate → 1,2-Diacyl-sn-glycerol (ditetradec-7-enoyl, n-C14:1) + Phosphate in the periplasm. Phosphatidate phosphatase (periplasmic, n-C14:1), no gene assigned. MetaNetX MNXR102349.
- H2O + 1,2-ditetradec-7-enoyl-sn-glycerol 3-phosphate → 2-tetradec-7-enoyl-sn-glycerol 3-phosphate + Tetradecenoate (n-C14:1) in the periplasm. Phospholipase A1 (phosphatidate, n-C14:1) (periplasm) (EC 3.1.1.32), no gene assigned. MetaNetX MNXR102969.
- H2O + Phosphatidylglycerol (ditetradec-7-enoyl, n-C14:1) → 2-Acyl-sn-glycero-3-phosphoglycerol (n-C14:1) + H+ + Tetradecenoate (n-C14:1) in the periplasm. Phospholipase A1 (phosphatidylglycerol, n-C14:1) (periplasm), no gene assigned. MetaNetX MNXR102983.
- 2 Phosphatidylglycerol (dihexadecanoyl, n-C16:0) ⇌ Cardiolipin (tetrahexadecanoyl, n-C16:0) + Glycerol in the periplasm. Cardiolipin synthase (periplasmic, n-C16:0), encoded by k141_56_157 or k141_56_222. MetaNetX MNXR96784.
- Cardiolipin (tetrahexadecanoyl, n-C16:0) + H2O → H+ + 1,2-dihexadecanoyl-sn-glycerol 3-phosphate + Phosphatidylglycerol (dihexadecanoyl, n-C16:0) in the periplasm. Cardiolipin hydrolase (periplasm, n-C16:0), no gene assigned. MetaNetX MNXR96777.
- H2O + 1,2-dihexadecanoyl-sn-glycerol 3-phosphate → 1,2-Diacyl-sn-glycerol (dihexadecanoyl, n-C16:0) + Phosphate in the periplasm. Phosphatidate phosphatase (periplasmic, n-C16:0) (EC 3.1.3.4), no gene assigned. MetaNetX MNXR102350.
- H2O + Phosphatidylglycerol (dihexadecanoyl, n-C16:0) → 2-Acyl-sn-glycero-3-phosphoglycerol (n-C16:0) + H+ + Hexadecanoate (n-C16:0) in the periplasm. Phospholipase A1 (phosphatidylglycerol, n-C16:0) (periplasm), no gene assigned. MetaNetX MNXR102984.
- 2 Phosphatidylglycerol (dihexadec-9-enoyl, n-C16:1) ⇌ Cardiolipin (tetrahexadec-9-enoyl, n-C16:1) + Glycerol in the periplasm. Cardiolipin synthase (periplasmic, n-C16:1), encoded by k141_56_157 or k141_56_222. MetaNetX MNXR96786.
- Cardiolipin (tetrahexadec-9-enoyl, n-C16:1) + H2O → H+ + 1,2-dihexadec-9-enoyl-sn-glycerol 3-phosphate + Phosphatidylglycerol (dihexadec-9-enoyl, n-C16:1) in the periplasm. Cardiolipin hydrolase (periplasm, n-C16:1), no gene assigned. MetaNetX MNXR96778.
- H2O + 1,2-dihexadec-9-enoyl-sn-glycerol 3-phosphate → 1,2-Diacyl-sn-glycerol (dihexadec-9-enoyl, n-C16:1) + Phosphate in the periplasm. Phosphatidate phosphatase (periplasmic, n-C16:1), no gene assigned. MetaNetX MNXR102353.
- H2O + Phosphatidylglycerol (dihexadec-9-enoyl, n-C16:1) → 2-Acyl-sn-glycero-3-phosphoglycerol (n-C16:1) + H+ + Hexadecenoate (n-C16:1) in the periplasm. Phospholipase A1 (phosphatidylglycerol, n-C16:1) (periplasm), no gene assigned. MetaNetX MNXR102985.
- 2 Phosphatidylglycerol (dioctadecanoyl, n-C18:0) ⇌ Cardiolipin (tetraoctadecanoyl, n-C18:0) + Glycerol in the periplasm. Cardiolipin synthase (periplasmic, n-C18:0), encoded by k141_56_157 or k141_56_222. MetaNetX MNXR96787.
- Cardiolipin (tetraoctadecanoyl, n-C18:0) + H2O → H+ + 1,2-dioctadecanoyl-sn-glycerol 3-phosphate + Phosphatidylglycerol (dioctadecanoyl, n-C18:0) in the periplasm. Cardiolipin hydrolase (periplasm, n-C18:0), no gene assigned. MetaNetX MNXR96779.
- H2O + 1,2-dioctadecanoyl-sn-glycerol 3-phosphate → 1,2-Diacyl-sn-glycerol (dioctadecanoyl, n-C18:0) + Phosphate in the periplasm. Phosphatidate phosphatase (periplasmic, n-C18:0), no gene assigned. MetaNetX MNXR102354.
- H2O + Phosphatidylglycerol (dioctadecanoyl, n-C18:0) → 2-Acyl-sn-glycero-3-phosphoglycerol (n-C18:0) + H+ + Octadecanoate (n-C18:0) in the periplasm. Phospholipase A1 (phosphatidylglycerol, n-C18:0) (periplasm), no gene assigned. MetaNetX MNXR102986.
- 2 Phosphatidylglycerol (dioctadec-11-enoyl, n-C18:1) ⇌ Cardiolipin (tetraoctadec-11-enoyl, n-C18:1) + Glycerol in the periplasm. Cardiolipin synthase (periplasmic, n-C18:1), encoded by k141_56_157 or k141_56_222. MetaNetX MNXR96788.
- Cardiolipin (tetraoctadec-11-enoyl, n-C18:1) + H2O → H+ + 1,2-dioctadec-11-enoyl-sn-glycerol 3-phosphate + Phosphatidylglycerol (dioctadec-11-enoyl, n-C18:1) in the periplasm. Cardiolipin hydrolase (periplasm, n-C18:1), no gene assigned. MetaNetX MNXR96780.
- H2O + 1,2-dioctadec-11-enoyl-sn-glycerol 3-phosphate → 1,2-Diacyl-sn-glycerol (dioctadec-11-enoyl, n-C18:1) + Phosphate in the periplasm. Phosphatidate phosphatase (periplasmic, n-C18:1), no gene assigned. MetaNetX MNXR102356.
- H2O + Phosphatidylglycerol (dioctadec-11-enoyl, n-C18:1) → 2-Acyl-sn-glycero-3-phosphoglycerol (n-C18:1) + H+ + Octadecenoate (n-C18:1) in the periplasm. Phospholipase A1 (phosphatidylglycerol, n-C18:1) (periplasm), no gene assigned. MetaNetX MNXR102987.
- H2O + Phosphatidylglycerophosphate (ditetradecanoyl, n-C14:0) → Phosphatidylglycerol (ditetradecanoyl, n-C14:0) + Phosphate in the periplasm. Phosphatidylglycerol phosphate phosphatase (periplasm, n-C14:0), no gene assigned. MetaNetX MNXR102561.
- H2O + Phosphatidylglycerophosphate (ditetradec-7-enoyl, n-C14:1) → Phosphatidylglycerol (ditetradec-7-enoyl, n-C14:1) + Phosphate in the periplasm. Phosphatidylglycerol phosphate phosphatase (periplasm, n-C14:1), no gene assigned. MetaNetX MNXR102562.
- H2O + Phosphatidylglycerophosphate (dihexadecanoyl, n-C16:0) → Phosphatidylglycerol (dihexadecanoyl, n-C16:0) + Phosphate in the periplasm. Phosphatidylglycerol phosphate phosphatase (periplasm, n-C16:0) (EC 3.1.3.27), no gene assigned. MetaNetX MNXR102563.
- H2O + Phosphatidylglycerophosphate (dihexadec-9-enoyl, n-C16:1) → Phosphatidylglycerol (dihexadec-9-enoyl, n-C16:1) + Phosphate in the periplasm. Phosphatidylglycerol phosphate phosphatase (periplasm, n-C16:1) (EC 3.1.3.27), no gene assigned. MetaNetX MNXR102565.
- H2O + Phosphatidylglycerophosphate (dioctadecanoyl, n-C18:0) → Phosphatidylglycerol (dioctadecanoyl, n-C18:0) + Phosphate in the periplasm. Phosphatidylglycerol phosphate phosphatase (periplasm, n-C18:0) (EC 3.1.3.27), no gene assigned. MetaNetX MNXR102566.
- H2O + Phosphatidylglycerophosphate (dioctadec-11-enoyl, n-C18:1) → Phosphatidylglycerol (dioctadec-11-enoyl, n-C18:1) + Phosphate in the periplasm. Phosphatidylglycerol phosphate phosphatase (periplasm, n-C18:1) (EC 3.1.3.27), no gene assigned. MetaNetX MNXR102567.
- H2O + Phosphatidylethanolamine (didodecanoyl, n-C12:0) → 2-Acyl-sn-glycero-3-phosphoethanolamine (n-C12:0) + Dodecanoate (n-C12:0) + H+ in the periplasm. Phospholipase A1 (phosphatidylethanolamine, n-C12:0) (periplasm), no gene assigned. MetaNetX MNXR102974.
- H2O + Phosphatidylethanolamine (ditetradecanoyl, n-C14:0) → 2-Acyl-sn-glycero-3-phosphoethanolamine (n-C14:0) + H+ + Tetradecanoate (n-C14:0) in the periplasm. Phospholipase A1 (phosphatidylethanolamine, n-C14:0) (periplasm), no gene assigned. MetaNetX MNXR102975.
- H2O + Phosphatidylethanolamine (ditetradec-7-enoyl, n-C14:1) → 2-Acyl-sn-glycero-3-phosphoethanolamine (n-C14:1) + H+ + Tetradecenoate (n-C14:1) in the periplasm. Phospholipase A1 (phosphatidylethanolamine, n-C14:1) (periplasm), no gene assigned. MetaNetX MNXR102976.
- H2O + Phosphatidylethanolamine (dihexadec-9enoyl, n-C16:1) → 2-Acyl-sn-glycero-3-phosphoethanolamine (n-C16:1) + H+ + Hexadecenoate (n-C16:1) in the periplasm. Phospholipase A1 (phosphatidylethanolamine, n-C16:1) (periplasm), no gene assigned. MetaNetX MNXR102978.
- H2O + Phosphatidylethanolamine (dioctadec-11-enoyl, n-C18:1) → 2-Acyl-sn-glycero-3-phosphoethanolamine (n-C18:1) + H+ + Octadecenoate (n-C18:1) in the periplasm. Phospholipase A1 (phosphatidylethanolamine, n-C18:1) (periplasm), no gene assigned. MetaNetX MNXR102980.
- H2O + Phosphatidylethanolamine (didodecanoyl, n-C12:0) → 1-Acyl-sn-glycero-3-phosphoethanolamine (n-C12:0) + Dodecanoate (n-C12:0) + H+ in the periplasm. Phospholipase A2 (phosphatidylethanolamine, n-C12:0) (periplasm), no gene assigned. MetaNetX MNXR102996.
- 1-Acyl-sn-glycero-3-phosphoethanolamine (n-C12:0) + H2O → Dodecanoate (n-C12:0) + Sn-Glycero-3-phosphoethanolamine + H+ in the periplasm. Lysophospholipase L1 (2-acylglycerophosphoethanolamine, n-C12:0) (periplasm), no gene assigned. MetaNetX MNXR101148.
- Sn-Glycero-3-phosphoethanolamine + H2O → Ethanolamine + Glycerol 3-phosphate + H+ in the periplasm. Glycerophosphodiester phosphodiesterase (Glycerophosphoethanolamine) (EC 3.1.4.2, 3.1.4.46), no gene assigned. Rhea 29319, 29320; KEGG R01470; MetaNetX MNXR100411.